Drug metabolism in Staphylococcus aureus subsp aureus CIG1176
Subsystem of AGORA2 Staphylococcus aureus subsp aureus CIG1176, a genome-scale metabolic model of Staphylococcus aureus subsp aureus CIG1176, version 2.01. It holds 4 reactions and 3 genes.

1. 5-aminosalicylic acid acetylation
   5-Aminosalicylic Acid (Mesalamine) [extracellular space] + Acetyl-CoA [cytosol] -> N-Acetyl-5-Aminosalicylic Acid [extracellular space] + CoA [cytosol]
   Genes: 931445.3.527_49.peg

2. Glycerone Phosphate Phosphohydrolase (Fostamatinib)
   O2 [extracellular space] + R788 (Fostamatinib) [extracellular space] -> CO2 [extracellular space] + H+ [cytosol] + phosphate [cytosol] + R406 [extracellular space]
   Genes: 931445.3.456.peg

3. Cytidine Deaminase (Gemcitabine)
   Gemcitabine + H2O + H+ -> 2,2-Difluorodeoxyuridine + Ammonium  (cytosol)
   Genes: 931445.3.2313.peg

4. 5-aminosalicylic acid acetylation
   Acetyl-CoA [cytosol] + Isoniazid [extracellular space] <-> N-Acetylisoniazid [extracellular space] + CoA [cytosol]
   Genes: 931445.3.527_49.peg

Genes: 931445.3.527_49.peg, 931445.3.456.peg, 931445.3.2313.peg